# Histidine metabolism - Chitinophaga sp. 180180018-2
KEGG pathway chii00340
Organism: Chitinophaga sp. 180180018-2 (Prokaryotes > Bacteria > Bacteroidota > Chitinophaga)
Projected from a reference pathway through KEGG orthologs, so not all of it need apply to this organism.
Only part of this genome's gene assignments is listed here.
Class: Metabolism > Amino acid metabolism

[Histidine biosynthesis, PRPP => histidine (module M00026, complete in this genome)]
(1) 5-Phospho-alpha-D-ribose 1-diphosphate <=> 1-(5-Phospho-D-ribosyl)-ATP. 1-(5-Phospho-D-ribosyl)-ATP + Diphosphate <=> ATP + 5-Phospho-alpha-D-ribose 1-diphosphate (R01071, EC 2.4.2.17). Catalysed by ATP phosphoribosyltransferase: hisG (UNH65_24785).
(2) 1-(5-Phospho-D-ribosyl)-ATP => Phosphoribosyl-AMP. 1-(5-Phospho-D-ribosyl)-ATP + H2O <=> Phosphoribosyl-AMP + Diphosphate (R04035, EC 3.6.1.31). Catalysed by phosphoribosyl-AMP cyclohydrolase / phosphoribosyl-ATP pyrophosphohydrolase: hisIE (UNH65_24715).
(3) Phosphoribosyl-AMP => 5-(5-Phospho-D-ribosylaminoformimino)-1-(5-phosphoribosyl)-imidazole-4-carboxamide. Phosphoribosyl-AMP + H2O <=> 5-(5-Phospho-D-ribosylaminoformimino)-1-(5-phosphoribosyl)-imidazole-4-carboxamide (R04037, EC 3.5.4.19). Catalysed by phosphoribosyl-AMP cyclohydrolase / phosphoribosyl-ATP pyrophosphohydrolase: hisIE.
(4) 5-(5-Phospho-D-ribosylaminoformimino)-1-(5-phosphoribosyl)-imidazole-4-carboxamide => N-(5'-Phospho-D-1'-ribulosylformimino)-5-amino-1-(5''-phospho-D-ribosyl)-4-imidazolecarboxamide. Reaction R04640.
(5) N-(5'-Phospho-D-1'-ribulosylformimino)-5-amino-1-(5''-phospho-D-ribosyl)-4-imidazolecarboxamide => D-erythro-1-(Imidazol-4-yl)glycerol 3-phosphate. N-(5'-Phospho-D-1'-ribulosylformimino)-5-amino-1-(5''-phospho-D-ribosyl)-4-imidazolecarboxamide + L-Glutamine <=> D-erythro-1-(Imidazol-4-yl)glycerol 3-phosphate + 1-(5'-Phosphoribosyl)-5-amino-4-imidazolecarboxamide + L-Glutamate (R04558, EC 4.3.2.10). Catalysed by imidazole glycerol-phosphate synthase subunit HisH: hisH (UNH65_24730).
(6) D-erythro-1-(Imidazol-4-yl)glycerol 3-phosphate => 3-(Imidazol-4-yl)-2-oxopropyl phosphate. D-erythro-1-(Imidazol-4-yl)glycerol 3-phosphate <=> 3-(Imidazol-4-yl)-2-oxopropyl phosphate + H2O (R03457, EC 4.2.1.19). Catalysed by imidazoleglycerol-phosphate dehydratase / histidinol-phosphatase: hisB (UNH65_24770).
(7) 3-(Imidazol-4-yl)-2-oxopropyl phosphate <=> L-Histidinol phosphate. L-Histidinol phosphate + 2-Oxoglutarate <=> 3-(Imidazol-4-yl)-2-oxopropyl phosphate + L-Glutamate (R03243, EC 2.6.1.9). Catalysed by histidinol-phosphate aminotransferase: hisC (UNH65_24775).
(8) L-Histidinol phosphate => L-Histidinol. L-Histidinol phosphate + H2O <=> L-Histidinol + Orthophosphate (R03013, EC 3.1.3.15). Catalysed by imidazoleglycerol-phosphate dehydratase / histidinol-phosphatase: hisB.
(9) L-Histidinol => L-Histidinal. Reaction R03012.
(10) L-Histidinal => L-Histidine. Reaction R01163.

[Modules complete in this genome]
  Histidine biosynthesis, PRPP => histidine (M00026)
